Starch and sucrose metabolism in Dorea longicatena DSM 13814
Subsystem of . (ModelSEED/MicrobiomeNotebooks), a genome-scale metabolic model of Dorea longicatena DSM 13814. It holds 9 reactions and 10 genes.
The model file names no subsystems; reactions are grouped by the subsystem or pathway that their identifiers have in BiGG, VMH, KEGG or MetaCyc, so a group may be only a fragment of its pathway.

1. ATP:alpha-D-glucose-1-phosphate adenylyltransferase, EC 2.7.7.27
   ATP + Glucose-1-phosphate => PPi + ADPglucose  (cytosol)
   Genes: KJIPPC_05240 and (KJIPPC_00345 or KJIPPC_00350 or KJIPPC_05245)

2. alpha,alpha-Trehalose:orthophosphate beta-D-glucosyltransferase, EC 2.4.1.64
   Phosphate + TRHL <=> D-Glucose + beta-D-Glucose 1-phosphate  (cytosol)
   Genes: KJIPPC_10845

3. Amylomaltase (maltotetraose), EC 2.4.1.25, 2.4.1.8, 3.2.1.20
   Maltose + Maltotetraose <=> D-Glucose + Maltopentaose  (cytosol)
   Genes: KJIPPC_02505 or KJIPPC_02830

4. Maltose:phosphate 1-beta-D-glucosyltransferase, EC 2.4.1.8
   Phosphate + Maltose <=> D-Glucose + beta-D-Glucose 1-phosphate  (cytosol)
   Genes: KJIPPC_10845

5. Amylomaltase (maltopentaose), EC 2.4.1.25, 2.4.1.8, 3.2.1.20
   Maltose + Maltopentaose <=> D-Glucose + Maltohexaose  (cytosol)
   Genes: KJIPPC_02505 or KJIPPC_02830

6. Amylomaltase (maltotriose), EC 2.4.1.25, 2.4.1.8, 3.2.1.20
   Maltose + Amylotriose <=> D-Glucose + Maltotetraose  (cytosol)
   Genes: KJIPPC_02505 or KJIPPC_02830

7. Maltodextrin glucosidase (maltotriose), EC 2.4.1.8, 3.2.1.20
   H2O + Amylotriose <=> D-Glucose + Maltose  (cytosol)
   Genes: KJIPPC_09870

8. maltose glucohydrolase, EC 3.2.1.20
   H2O + Maltose => 2 D-Glucose  (cytosol)
   Genes: KJIPPC_09870

9. cellobiose glucohydrolase, EC 3.2.1.21, 3.2.1.74
   H2O + CELB => 2 D-Glucose  (cytosol)
   Genes: KJIPPC_05380 or KJIPPC_10450